One subsystem of AGORA2 Clostridioides difficile CD37, a genome-scale metabolic model of Clostridioides difficile CD37, version 2.01: 14 reactions and 16 genes.

reaction | equation | compartment | EC | gene rule | PMID
2-Hydroxybutyrate:NAD+ Oxidoreductase | 2-Hydroxybutyrate + NAD+ <=> 2-Oxobutanoate + H+ + NADH | cytosol | 1.1.1.27 | KNZ77_RS10610 [WP_003433957.1] or MUI_RS0110755 | -
2-Oxobutanoate formate lyase | 2-Oxobutanoate + CoA => Formate + Propanoyl-CoA | cytosol | 2.3.1.54 | MUI_RS0101155 or MUI_RS0114365 or MUI_RS0112430 or MUI_RS0117155 | -
2-Methylcitrate Synthase | H2O + Oxaloacetate + Propanoyl-CoA => 2-methylcitrate(3-) + CoA + H+ | cytosol | 2.3.3.5 | - | -
2-methylcitrate dehydratase | 2-methylcitrate(3-) => (Z)-but-2-ene-1,2,3-tricarboxylate + H2O | cytosol | 4.2.1.79 | - | -
2-Methylisocitrate Dehydratase | (Z)-but-2-ene-1,2,3-tricarboxylate + H2O <=> (2S,3R)-3-hydroxybutane-1,2,3-tricarboxylate | cytosol | 4.2.1.99 | - | -
methylisocitrate lyase | (2S,3R)-3-hydroxybutane-1,2,3-tricarboxylate <=> Pyruvate + Succinate | cytosol | 4.1.3.30 | - | -
Malonyl CoA pyruvate carboxytransferase | Malonyl-CoA + Pyruvate <=> Acetyl-CoA + Oxaloacetate | cytosol | - | pyrB [WP_003434504.1] or MUI_RS0112590 | -
S 2 Methyl 3 oxopropanoyl CoA pyruvate carboxyltransferase | (S)-methylmalonyl-CoA(5-) + Pyruvate <=> Oxaloacetate + Propanoyl-CoA | cytosol | - | MUI_RS0112590 or pyrB [WP_003434504.1] | -
Propanoyl-CoA:acetyl-CoA C-acyltransferase | choloyl-CoA(4-) + Propanoyl-CoA <=> 3alpha,7alpha,12alpha-trihydroxy-24-oxo-5beta-cholestan-26-oyl-CoA(4-) + CoA | cytosol | - | MUI_RS0118375 | -
Phosphate acetyltransferase | phosphate + Propanoyl-CoA => CoA + Propanoyl phosphate | cytosol | 2.3.1.8 | - | -
Propionate kinase | ADP + Propanoyl phosphate <=> ATP + Propionate | cytosol | 2.7.2.1 | WP_016729522.1 or MUI_RS0117450 | -
Acetoacetyl Coenzyme A:Acetate Coa-Transferase | Acetoacetate + ATP + CoA => Acetoacetyl-CoA + AMP + Diphosphate | cytosol | 6.2.1.16 | unknown gene and MUI_RS0108810 | -
ATP:branched-chain-fatty-acid 1-phosphotransferase | ATP + H+ + Isobutyrate, 2-Methylpropanoate <=> 2-Methylpropanoyl phosphate + ADP | cytosol | - | WP_003424287.1 or dapG [WP_003438324.1] | -
3-Oxopropanoate:NADP+ oxidoreductase (decarboxylating, CoA-acetylating) | CoA + 3-oxopropanoate + NADP+ <=> H+ + Malonyl-CoA + NADPH | cytosol | - | KNZ77_RS16025 [WP_003422061.1] or MUI_RS0106885 | -

Subsystem: Propanoate metabolism